ABC transporters - Sinorhizobium sp. RAC02 (part 1 of 2)
KEGG pathway six02010
Organism: Sinorhizobium sp. RAC02 (Prokaryotes > Bacteria > Alphaproteobacteria > Sinorhizobium)
Projected from a reference pathway through KEGG orthologs, so not all of it need apply to this organism.
Class: Environmental Information Processing > Membrane transport

The ATP-binding cassette (ABC) transporters form one of the largest known protein families, and are widespread in bacteria, archaea, and eukaryotes. They couple ATP hydrolysis to active transport of a wide variety of substrates such as ions, sugars, lipids, sterols, peptides, proteins, and drugs. The structure of a prokaryotic ABC transporter usually consists of three components; typically two integral membrane proteins each having six transmembrane segments, two peripheral proteins that bind and hydrolyze ATP, and a periplasmic (or lipoprotein) substrate-binding protein. Many of the genes for the three components form operons as in fact observed in many bacterial and archaeal genomes. On the other hand, in a typical eukaryotic ABC transporter, the membrane spanning protein and the ATP-binding protein are fused, forming a multi-domain protein with the membrane-spanning domain (MSD) and the nucleotide-binding domain (NBD).

## Interactions and regulation (reference wiring, genes placed by orthology)
- Key: -> activation, -| inhibition, => induced expression, =| repressed expression, --- binding, -+- dissociation, ..> indirect effect, -/- lost interaction, ... state change.
- Sulfate/Thiosulfate is linked to the complex of cysA + cysW + cysT + BSY16_3487 [cysP] (relation type not given)
- Orthophosphate is linked to the complex of pstB + pstA + pstC + pstS/BSY16_2708 [pstS] (relation type not given)
- Orthophosphoric monoester is linked to the complex of phnC + phnE + phnD (relation type not given)
- Capsular polysaccharide is linked to the complex of BSY16_95 [kpsM] + BSY16_94 [kpsT] + BSY16_96 [kpsE] (relation type not given)
- Taurine is linked to the complex of BSY16_5827 [tauB]/BSY16_5288 [tauB] + BSY16_5826 [tauC]/BSY16_5287 [tauC] + tauA (relation type not given)
- Alkanesulfonate is linked to the complex of BSY16_4041 [ssuB]/BSY16_4734 [ssuB]/BSY16_5203 [ssuB] + BSY16_5202 [ssuC] group (BSY16_5202 [ssuC], BSY16_4039 [ssuC], BSY16_4040 [ssuC], BSY16_4733 [ssuC]) + BSY16_5201 [ssuA] group (BSY16_5201 [ssuA], BSY16_4037 [ssuA], BSY16_4038 [ssuA], BSY16_4732 [ssuA]) (relation type not given)
- Octopine/Nopaline is linked to the complex of BSY16_452 [occP] + BSY16_450 [occQ] + BSY16_451 [occM] + BSY16_456 [occT] (relation type not given)
- Spermidine/Putrescine is linked to the complex of BSY16_6043 [potA] group (BSY16_6043 [potA], BSY16_5411 [potA], BSY16_4985 [potA], BSY16_5316 [potA], BSY16_3601 [potA], BSY16_567 [potA], BSY16_674 [potA], BSY16_2387 [potA], BSY16_5431 [potA], BSY16_4893 [potA]) + BSY16_6040 [potB] group (BSY16_6040 [potB], BSY16_5412 [potB], BSY16_5429 [potB], BSY16_4891 [potB], BSY16_4986 [potB], BSY16_5315 [potB], BSY16_3602 [potB], BSY16_565 [potB], BSY16_676 [potB], BSY16_2388 [potB]) + BSY16_5413 [potC] group (BSY16_5413 [potC], BSY16_5430 [potC], BSY16_4892 [potC], BSY16_4987 [potC], BSY16_5314 [potC], BSY16_3603 [potC], BSY16_564 [potC], BSY16_675 [potC], BSY16_2389 [potC], BSY16_6041 [potC]) + BSY16_6042 [potD] group (BSY16_6042 [potD], BSY16_5414 [potD], BSY16_5428 [potD], BSY16_4862 [potD], BSY16_4890 [potD], BSY16_4984 [potD], BSY16_5317 [potD], BSY16_3600 [potD], BSY16_566 [potD], BSY16_672 [potD], BSY16_1779 [potD], BSY16_2390 [potD]) (relation type not given)
- Thiamine is linked to the complex of thiQ + thiP + thiB (relation type not given)
- Fe3+ is linked to the complex of BSY16_5625 [afuC] group (BSY16_5625 [afuC], BSY16_5090 [afuC], BSY16_4999 [afuC], BSY16_5006 [afuC], BSY16_5214 [afuC], BSY16_482 [afuC], BSY16_1015 [afuC]) + BSY16_5624 [afuB] group (BSY16_5624 [afuB], BSY16_4997 [afuB], BSY16_5091 [afuB], BSY16_5005 [afuB], BSY16_5213 [afuB], BSY16_2444 [afuB], BSY16_481 [afuB]) + BSY16_5626 [afuA] group (BSY16_5626 [afuA], BSY16_4996 [afuA], BSY16_5092 [afuA], BSY16_5007 [afuA], BSY16_5212 [afuA], BSY16_479 [afuA], BSY16_480 [afuA], BSY16_2430 [afuA], BSY16_3389 [afuA]) (relation type not given)
- Molybdate is linked to the complex of modC + modB + modA (relation type not given)
- L-Cystine is linked to the complex of BSY16_3700 [tcyC] + BSY16_3701 [tcyB] + BSY16_3702 [tcyA] (relation type not given)
- L-Amino acid is linked to the complex of BSY16_5077 [aapP]/BSY16_4536 [aapP]/BSY16_1170 [aapP] + BSY16_5078 [aapM] group (BSY16_5078 [aapM], BSY16_5197 [aapM], BSY16_496 [aapM], BSY16_1171 [aapM]) + BSY16_5079 [aapQ] group (BSY16_5079 [aapQ], BSY16_5198 [aapQ], BSY16_495 [aapQ], BSY16_1172 [aapQ]) + BSY16_5080 [aapJ] group (BSY16_5080 [aapJ], BSY16_5199 [aapJ], BSY16_494 [aapJ], BSY16_1173 [aapJ], BSY16_2402 [aapJ]) (relation type not given)
- Lipoprotein is linked to the complex of BSY16_1530 [lolD] + BSY16_1531 [lolC_E_F] (relation type not given)
- Putrescine is linked to the complex of BSY16_2447 [potI] + BSY16_2449 [potG] + BSY16_5095 [potF]/BSY16_5236 [potF]/BSY16_2450 [potF] + BSY16_2448 [potH] (relation type not given)
- L-Arginine/L-Ornithine is linked to the complex of BSY16_5520 [aotP] + BSY16_5522 [aotQ] + BSY16_5521 [aotM] + BSY16_5523 [aotJ] (relation type not given)
- Lipopolysaccharide is linked to the complex of lptB + lptG + lptF (relation type not given)
- Heme is linked to the complex of ccmA + ccmB + ccmC (relation type not given)
- Maltose/Maltodextrin is linked to BSY16_6020 [malK] group (BSY16_6020 [malK], BSY16_6029 [malK], BSY16_5959 [malK], BSY16_151 [malK], BSY16_662 [malK], BSY16_5361 [msmX], BSY16_5605 [msmX], BSY16_4869 [msmX], BSY16_5810 [msmX], BSY16_4123 [msmX], BSY16_4124 [msmX], BSY16_4912 [msmX], BSY16_3536 [msmX], BSY16_3744 [msmX], BSY16_824 [msmX], BSY16_5509 [msmX], BSY16_5689 [msmX]) (relation type not given)
- Betaine/Choline/L-Proline is linked to the complex of proV/choV/BSY16_4280 [proV] + choW group (choW, BSY16_4874 [proW], BSY16_4281 [proW], BSY16_778 [proW], BSY16_1830 [proW], BSY16_4751 [proW]) + choX group (choX, BSY16_4875 [proX], BSY16_4279 [proX], BSY16_779 [proX], BSY16_1831 [proX], BSY16_4750 [proX]) (relation type not given)
- Betaine/Choline/L-Proline is linked to the complex of BSY16_3737 [opuA] + BSY16_3736 [opuBD]/BSY16_3738 [opuBD] + BSY16_3735 [opuC] (relation type not given)
- Galactose oligosaccharide/Cyclomaltodextrin/Maltodextrin is linked to BSY16_6020 [malK] group (relation type not given)
- Hydroxyproline is linked to the complex of BSY16_2978 [lhpP] + BSY16_2979 [lhpM] + BSY16_2981 [lhpO] + BSY16_2980 [lhpN] (relation type not given)
- L-Valine/L-Leucine/L-Isoleucine is linked to the complex of BSY16_2370 [livF] group (BSY16_2370 [livF], BSY16_4930 [livF], BSY16_4271 [livF], BSY16_5072 [livF], BSY16_4344 [livF], BSY16_5883 [livF], BSY16_5892 [livF], BSY16_5944 [livF], BSY16_5954 [livF], BSY16_5260 [livF], BSY16_3728 [livF], BSY16_4596 [livF], BSY16_4771 [livF], BSY16_6325 [livF], BSY16_2874 [livF], BSY16_2883 [livF], BSY16_59 [livF], BSY16_106 [livF]) + BSY16_5261 [livG] group (BSY16_5261 [livG], BSY16_4597 [livG], BSY16_4275 [livG], BSY16_5071 [livG], BSY16_4931 [livG], BSY16_5945 [livG], BSY16_4343 [livG], BSY16_5882 [livG], BSY16_5953 [livG], BSY16_3727 [livG], BSY16_4773 [livG], BSY16_6326 [livG], BSY16_2369 [livG], BSY16_2873 [livG], BSY16_2884 [livG], BSY16_60 [livG], BSY16_105 [livG], BSY16_5893 [livG]) + BSY16_2368 [livM] group (BSY16_2368 [livM], BSY16_4932 [livM], BSY16_4273 [livM], BSY16_5070 [livM], BSY16_4342 [livM], BSY16_5885 [livM], BSY16_5890 [livM], BSY16_5942 [livM], BSY16_5956 [livM], BSY16_5262 [livM], BSY16_3726 [livM], BSY16_4775 [livM], BSY16_6327 [livM], BSY16_2872 [livM], BSY16_2885 [livM], BSY16_57 [livM], BSY16_104 [livM]) + BSY16_5263 [livH] group (BSY16_5263 [livH], BSY16_4274 [livH], BSY16_5069 [livH], BSY16_4933 [livH], BSY16_5943 [livH], BSY16_4341 [livH], BSY16_5884 [livH], BSY16_5891 [livH], BSY16_5955 [livH], BSY16_3725 [livH], BSY16_4774 [livH], BSY16_2367 [livH], BSY16_2871 [livH], BSY16_2886 [livH], BSY16_58 [livH], BSY16_103 [livH], BSY16_1675 [livH], BSY16_6328 [livH], BSY16_4599 [livH]) + BSY16_5264 [livK] group (BSY16_5264 [livK], BSY16_4600 [livK], BSY16_4272 [livK], BSY16_4284 [livK], BSY16_5068 [livK], BSY16_4934 [livK], BSY16_5946 [livK], BSY16_4340 [livK], BSY16_5881 [livK], BSY16_5894 [livK], BSY16_3724 [livK], BSY16_5952 [livK], BSY16_4772 [livK], BSY16_6329 [livK], BSY16_2366 [livK], BSY16_2870 [livK], BSY16_2887 [livK], BSY16_61 [livK], BSY16_108 [livK], BSY16_1350 [livK], BSY16_1729 [livK], BSY16_5926 [livK]) (relation type not given)
- Melibiose/Raffinose/Isomaltotriose is linked to the complex of BSY16_5361 [msmX] group (BSY16_5361 [msmX], BSY16_5605 [msmX], BSY16_4869 [msmX], BSY16_5810 [msmX], BSY16_4123 [msmX], BSY16_4124 [msmX], BSY16_4912 [msmX], BSY16_3536 [msmX], BSY16_3744 [msmX], BSY16_824 [msmX], BSY16_5509 [msmX], BSY16_5689 [msmX]) + BSY16_660 [msmG]/BSY16_6027 [msmG] + BSY16_659 [msmF]/BSY16_6026 [msmF] + BSY16_6025 [msmE]/BSY16_658 [msmE] (relation type not given)
- Mannitol/D-Sorbitol is linked to the complex of BSY16_6020 [malK] group + BSY16_5960 [smoG]/BSY16_150 [smoG] + BSY16_5961 [smoF]/BSY16_149 [smoF] + BSY16_5964 [smoE]/BSY16_148 [smoE] (relation type not given)
- D-Methionine is linked to the complex of BSY16_4320 [metN] + BSY16_4321 [metI] + BSY16_4322 [metQ] (relation type not given)
- Urea is linked to the complex of urtE/BSY16_5920 [urtE] + urtD/BSY16_5921 [urtC] + urtC/BSY16_5921 [urtC] + urtB/BSY16_5922 [urtB] + BSY16_111 [urtA]/BSY16_5923 [urtA] (relation type not given)
- Sucrose/Maltose/alpha,alpha-Trehalose is linked to the complex of BSY16_2473 [aglE] + BSY16_2469 [aglK] group (BSY16_2469 [aglK], BSY16_5361 [msmX], BSY16_5605 [msmX], BSY16_4869 [msmX], BSY16_5810 [msmX], BSY16_4123 [msmX], BSY16_4124 [msmX], BSY16_4912 [msmX], BSY16_3536 [msmX], BSY16_3744 [msmX], BSY16_824 [msmX], BSY16_5509 [msmX], BSY16_5689 [msmX]) + BSY16_2471 [aglG] + BSY16_2472 [aglF] (relation type not given)
- Oligopeptide is linked to the complex of nikE + BSY16_3705 [oppC] + BSY16_3704 [oppB] + BSY16_3703 [oppA] (relation type not given)
- Dipeptide/Heme/5-Aminolevulinate is linked to the complex of BSY16_2422 [dppF] + BSY16_2423 [dppD] + BSY16_2424 [dppC] + BSY16_2425 [dppB] + BSY16_2426 [dppA] (relation type not given)
- alpha,alpha-Trehalose/Maltose is linked to the complex of BSY16_6029 [malK] group (BSY16_6020 [malK], BSY16_6029 [malK], BSY16_5959 [malK], BSY16_151 [malK], BSY16_662 [malK]) + BSY16_6018 [thuG] + BSY16_6019 [thuF] + BSY16_6024 [thuE] (relation type not given)
- Cellobiose is linked to BSY16_5361 [msmX] group (relation type not given)
- alpha-1,5-L-Arabinobiose/alpha-1,5-L-Arabinotriose/alpha-1,5-L-Arabinotetraose is linked to BSY16_5361 [msmX] group (relation type not given)
- Chitobiose is linked to BSY16_5361 [msmX] group (relation type not given)
- Phospholipid is linked to the complex of BSY16_906 [mlaF] + BSY16_905 [mlaE] + BSY16_907 [mlaD] (relation type not given)
- Coelichelin/Fe-enterobactin is linked to the complex of fepB/BSY16_4963 [fagD] + BSY16_5859 [fepD]/BSY16_4264 [fepD]/BSY16_4962 [fepD] + BSY16_4960 [fepC]/BSY16_5862 [fepC] + BSY16_5858 [fepG]/BSY16_4263 [fepG]/BSY16_4961 [fepG] (relation type not given)
- D-Glucose/D-Mannose is linked to the complex of BSY16_5361 [msmX] group + BSY16_3745 [gtsC]/BSY16_823 [gtsC]/BSY16_5510 [gtsC] + BSY16_3746 [gtsB]/BSY16_822 [gtsB]/BSY16_5511 [gtsB] + BSY16_5669 [gtsA] group (BSY16_5669 [gtsA], BSY16_3747 [gtsA], BSY16_821 [gtsA], BSY16_5512 [gtsA]) (relation type not given)
- Adenosine/Inosine/Uridine is linked to the complex of BSY16_2991 [bmpA]/BSY16_1216 [bmpA]/BSY16_1094 [bmpA] + BSY16_1092 [nupC]/BSY16_2995 [nupC]/BSY16_1215 [nupC] + BSY16_2993 [nupA]/BSY16_1091 [nupA]/BSY16_1213 [nupA] + BSY16_2994 [nupB]/BSY16_1093 [nupB]/BSY16_1214 [nupB] (relation type not given)
- Zinc cation is linked to the complex of BSY16_832 [znuC] + BSY16_833 [znuB] + BSY16_831 [znuA] (relation type not given)
- Fe2+/Manganese is linked to the complex of BSY16_3761 [sitB] + BSY16_3759 [sitD] + BSY16_3760 [sitC] + BSY16_3762 [sitA] (relation type not given)
- L-Arabinose is linked to the complex of BSY16_5637 [araG] + BSY16_5638 [araH] + BSY16_5636 [araF] (relation type not given)
- D-Xylose is linked to the complex of BSY16_3639 [xylG]/BSY16_207 [xylG] + BSY16_3640 [xylH]/BSY16_208 [xylH] + xylF/BSY16_3638 [xylF] (relation type not given)
- AI-2/D-Ribose/D-Xylose is linked to the complex of ccmA group (ccmA, BSY16_2396 [rbsA], BSY16_4113 [rbsA], BSY16_3151 [rbsA], BSY16_5609 [rbsA], BSY16_3234 [rbsA], BSY16_4112 [rbsA], BSY16_4325 [rbsA], BSY16_4391 [rbsA], BSY16_5256 [rbsA], BSY16_5998 [rbsA], BSY16_4629 [rbsA]) + BSY16_3150 [rbsC] group (BSY16_3150 [rbsC], BSY16_5257 [rbsC], BSY16_4813 [rbsC], BSY16_4847 [rbsC], BSY16_5607 [rbsC], BSY16_5608 [rbsC], BSY16_3780 [rbsC], BSY16_4630 [rbsC], BSY16_4631 [rbsC], BSY16_3235 [rbsC], BSY16_3236 [rbsC], BSY16_4114 [rbsC], BSY16_4115 [rbsC], BSY16_4389 [rbsC], BSY16_4390 [rbsC], BSY16_4326 [rbsC], BSY16_4545 [rbsC], BSY16_5997 [rbsC], BSY16_2397 [rbsC], BSY16_4107 [rbsC]) + BSY16_3152 [rbsB] group (BSY16_3152 [rbsB], BSY16_4814 [rbsB], BSY16_4845 [rbsB], BSY16_5606 [rbsB], BSY16_3781 [rbsB], BSY16_4628 [rbsB], BSY16_3233 [rbsB], BSY16_4106 [rbsB], BSY16_4111 [rbsB], BSY16_4392 [rbsB], BSY16_4327 [rbsB], BSY16_4546 [rbsB], BSY16_5996 [rbsB], BSY16_2395 [rbsB]) (relation type not given)
- D-Galactofuranose is linked to the complex of BSY16_5020 [ytfQ]/BSY16_3635 [ytfQ] + BSY16_5021 [ytfR]/BSY16_3634 [ytfR] + BSY16_3632 [ytfT] group (BSY16_3632 [ytfT], BSY16_5022 [ytfT], BSY16_5023 [ytfT], BSY16_3633 [ytfT]) (relation type not given)
- Biotin is linked to the complex of BSY16_2085 [bioN] + BSY16_2084 [bioM] + BSY16_2086 [bioY] (relation type not given)
- D-Fructose is linked to the complex of BSY16_5654 [frcA]/BSY16_2954 [frcA] + BSY16_5655 [frcC]/BSY16_2953 [frcC] + BSY16_5656 [frcB]/BSY16_2952 [frcB] (relation type not given)
- D-Rhamnose is linked to the complex of BSY16_2541 [rhaT] + BSY16_2539 [rhaQ] + BSY16_2540 [rhaP] + rhaS (relation type not given)
- Erythritol is linked to the complex of ccmA/BSY16_3621 [eryE] + BSY16_3613 [eryF]/BSY16_3622 [eryF] + BSY16_3614 [eryG]/BSY16_3619 [eryG] (relation type not given)
- Xylitol is linked to the complex of BSY16_5154 [xltA] + BSY16_5153 [xltB] + BSY16_5152 [xltC] (relation type not given)
- Biotin is linked to BSY16_2086 [bioY] (relation type not given)
- sn-Glycerol 3-phosphate is linked to the complex of BSY16_4582 [ugpC]/BSY16_2832 [ugpC] + BSY16_2833 [ugpE] + BSY16_2834 [ugpA] + BSY16_2835 [ugpB] (relation type not given)
- myo-Inositol is linked to the complex of BSY16_213 [inositol transport system ATP-binding protein] + BSY16_212 [inositol transport system permease protein] + BSY16_4857 [inositol transport system substrate-binding protein]/BSY16_214 [inositol transport system substrate-binding protein] (relation type not given)
- Glycerol is linked to the complex of BSY16_3570 [glpS] + BSY16_3573 [glpQ] + BSY16_3572 [glpP] + BSY16_3575 [glpV] + BSY16_3571 [glpT] (relation type not given)

## Genes
- BSY16_3487: sulfate ABC transporter, sulfate-binding family protein [K02048]
- BSY16_510: sulfate ABC transporter, sulfate-binding family protein [K23163]
- cysT (BSY16_3488): sulfate ABC transporter, permease protein CysT [K02046]
- cysT (BSY16_511): sulfate ABC transporter, permease protein CysT [K02046]
- cysW (BSY16_3489): sulfate ABC transporter, permease protein CysW [K02047]
- cysW (BSY16_512): sulfate ABC transporter, permease protein CysW [K02047]
- cysA (BSY16_3490): sulfate ABC transporter, ATP-binding family protein [K02045; EC 7.3.2.3]
- cysA (BSY16_513): sulfate ABC transporter, ATP-binding family protein [K02045; EC 7.3.2.3]
- tauA (BSY16_5828): taurine ABC transporter, periplasmic binding protein [K15551]
- tauA (BSY16_5289): taurine ABC transporter, periplasmic binding protein [K15551]
- BSY16_5826: binding--dependent transport system inner membrane component family protein [K15552]
- BSY16_5287: binding--dependent transport system inner membrane component family protein [K15552]
- BSY16_5827: ABC transporter family protein [K10831; EC 7.6.2.7]
- BSY16_5288: ABC transporter family protein [K10831; EC 7.6.2.7]
- BSY16_5201: NMT1-like family protein [K15553]
- BSY16_4037: ABC transporter, phosphonate, periplasmic substrate-binding family protein [K15553]
- BSY16_4038: bacterial extracellular solute-binding s, 3 family protein [K15553]
- BSY16_4732: ABC transporter, substrate-binding, aliphatic sulfonates family protein [K15553]
- BSY16_5202: binding--dependent transport system inner membrane component family protein [K15554]
- BSY16_4039: binding--dependent transport system inner membrane component family protein [K15554]
- BSY16_4040: binding--dependent transport system inner membrane component family protein [K15554]
- BSY16_4733: binding--dependent transport system inner membrane component family protein [K15554]
- BSY16_4041: ABC transporter family protein [K15555; EC 7.6.2.14]
- BSY16_4734: ABC transporter family protein [K15555; EC 7.6.2.14]
- BSY16_5203: ABC transporter family protein [K15555; EC 7.6.2.14]
- modA (BSY16_2326): molybdate ABC transporter, periplasmic molybdate-binding protein [K02020]
- modB (BSY16_2325): molybdate ABC transporter, permease protein [K02018]
- modC (BSY16_2324): molybdate ABC transporter, ATP-binding protein [K02017; EC 7.3.2.5]
- BSY16_5626: putative 2-aminoethylphosphonate ABC transporter, periplasmic 2-aminoethylphosphonate-binding protein [K02012]
- BSY16_4996: bacterial extracellular solute-binding family protein [K02012]
- BSY16_5092: bacterial extracellular solute-binding family protein [K02012]
- BSY16_5007: bacterial extracellular solute-binding family protein [K02012]
- BSY16_5212: bacterial extracellular solute-binding family protein [K02012]
- BSY16_479: bacterial extracellular solute-binding family protein [K02012]
- BSY16_480: bacterial extracellular solute-binding family protein [K02012]
- BSY16_2430: bacterial extracellular solute-binding family protein [K02012]
- BSY16_3389: ABC transporter, substrate binding protein [K02012]
- BSY16_5624: putative 2-aminoethylphosphonate ABC transporter, permease protein [K02011]
- BSY16_4997: binding--dependent transport system inner membrane component family protein [K02011]
- BSY16_5091: binding--dependent transport system inner membrane component family protein [K02011]
- BSY16_5005: binding--dependent transport system inner membrane component family protein [K02011]
- BSY16_5213: binding--dependent transport system inner membrane component family protein [K02011]
- BSY16_2444: binding--dependent transport system inner membrane component family protein [K02011]
- BSY16_481: binding--dependent transport system inner membrane component family protein [K02011]
- BSY16_5625: putative 2-aminoethylphosphonate ABC transporter, ATP-binding protein [K02010; EC 7.2.2.7]
- BSY16_5090: ABC transporter family protein [K02010; EC 7.2.2.7]
- BSY16_4999: ABC transporter family protein [K02010; EC 7.2.2.7]
- BSY16_5006: ABC transporter family protein [K02010; EC 7.2.2.7]
- BSY16_5214: ABC transporter family protein [K02010; EC 7.2.2.7]
- BSY16_482: ABC transporter family protein [K02010; EC 7.2.2.7]
- BSY16_1015: ABC transporter family protein [K02010; EC 7.2.2.7]
- thiB (BSY16_3350): thiamin/thiamine pyrophosphate ABC transporter, thiamin/thiamine pyrophospate-binding protein [K02064]
- thiP (BSY16_3351): thiamine/thiamine pyrophosphate ABC transporter, permease protein [K02063]
- thiQ (BSY16_3352): thiamine ABC transporter, ATP-binding protein [K02062; EC 7.6.2.15]
- BSY16_6042: bacterial extracellular solute-binding family protein [K11069]
- BSY16_5414: bacterial extracellular solute-binding family protein [K11069]
- BSY16_5428: bacterial extracellular solute-binding family protein [K11069]
- BSY16_4862: bacterial extracellular solute-binding family protein [K11069]
- BSY16_4890: bacterial extracellular solute-binding family protein [K11069]
- BSY16_4984: bacterial extracellular solute-binding family protein [K11069]
- BSY16_5317: bacterial extracellular solute-binding family protein [K11069]
- BSY16_3600: bacterial extracellular solute-binding family protein [K11069]
- BSY16_566: bacterial extracellular solute-binding family protein [K11069]
- BSY16_672: bacterial extracellular solute-binding family protein [K11069]
- BSY16_1779: bacterial extracellular solute-binding family protein [K11069]
- BSY16_2390: bacterial extracellular solute-binding family protein [K11069]
- BSY16_5413: binding--dependent transport system inner membrane component family protein [K11070]
- BSY16_5430: binding--dependent transport system inner membrane component family protein [K11070]
- BSY16_4892: binding--dependent transport system inner membrane component family protein [K11070]
- BSY16_4987: binding--dependent transport system inner membrane component family protein [K11070]
- BSY16_5314: binding--dependent transport system inner membrane component family protein [K11070]
- BSY16_3603: binding--dependent transport system inner membrane component family protein [K11070]
- BSY16_564: binding--dependent transport system inner membrane component family protein [K11070]
- BSY16_675: binding--dependent transport system inner membrane component family protein [K11070]
- BSY16_2389: binding--dependent transport system inner membrane component family protein [K11070]
- BSY16_6041: binding--dependent transport system inner membrane component family protein [K11070]
- BSY16_6040: binding--dependent transport system inner membrane component family protein [K11071]
- BSY16_5412: binding--dependent transport system inner membrane component family protein [K11071]
- BSY16_5429: binding--dependent transport system inner membrane component family protein [K11071]
- BSY16_4891: binding--dependent transport system inner membrane component family protein [K11071]
- BSY16_4986: binding--dependent transport system inner membrane component family protein [K11071]
- BSY16_5315: binding--dependent transport system inner membrane component family protein [K11071]
- BSY16_3602: binding--dependent transport system inner membrane component family protein [K11071]
- BSY16_565: binding--dependent transport system inner membrane component family protein [K11071]
- BSY16_676: binding--dependent transport system inner membrane component family protein [K11071]
- BSY16_2388: binding--dependent transport system inner membrane component family protein [K11071]
- BSY16_6043: polyamine ABC transporter, ATP-binding family protein [K11072; EC 7.6.2.11]
- BSY16_5411: polyamine ABC transporter, ATP-binding family protein [K11072; EC 7.6.2.11]
- BSY16_4985: ABC transporter family protein [K11072; EC 7.6.2.11]
- BSY16_5316: polyamine ABC transporter, ATP-binding family protein [K11072; EC 7.6.2.11]
- BSY16_3601: ABC transporter family protein [K11072; EC 7.6.2.11]
- BSY16_567: polyamine ABC transporter, ATP-binding family protein [K11072; EC 7.6.2.11]
- BSY16_674: ABC transporter family protein [K11072; EC 7.6.2.11]
- BSY16_2387: polyamine ABC transporter, ATP-binding family protein [K11072; EC 7.6.2.11]
- BSY16_5431: ABC transporter family protein [K11072; EC 7.6.2.11]
- BSY16_4893: polyamine ABC transporter, ATP-binding family protein [K11072; EC 7.6.2.11]
- BSY16_5095: bacterial extracellular solute-binding family protein [K11073]
- BSY16_5236: bacterial extracellular solute-binding family protein [K11073]
- BSY16_2450: bacterial extracellular solute-binding family protein [K11073]
- BSY16_2447: binding--dependent transport system inner membrane component family protein [K11074]
- BSY16_2448: binding--dependent transport system inner membrane component family protein [K11075]
- BSY16_2449: polyamine ABC transporter, ATP-binding family protein [K11076; EC 7.6.2.16]
- BSY16_4875: substrate binding domain of ABC-type glycine betaine transport system family protein [K02002]
- BSY16_4279: substrate binding domain of ABC-type glycine betaine transport system family protein [K02002]
- choX (BSY16_292): choline ABC transporter, periplasmic binding family protein [K02002]
- BSY16_779: substrate binding domain of ABC-type glycine betaine transport system family protein [K02002]
- BSY16_1831: substrate binding domain of ABC-type glycine betaine transport system family protein [K02002]
- BSY16_4750: substrate binding domain of ABC-type glycine betaine transport system family protein [K02002]
- BSY16_4874: binding--dependent transport system inner membrane component family protein [K02001]
- BSY16_4281: binding--dependent transport system inner membrane component family protein [K02001]
- choW (BSY16_291): choline ABC transporter, permease protein [K02001]
- BSY16_778: binding--dependent transport system inner membrane component family protein [K02001]
- BSY16_1830: binding--dependent transport system inner membrane component family protein [K02001]
- BSY16_4751: binding--dependent transport system inner membrane component family protein [K02001]
- proV (BSY16_4873): glycine betaine/L-proline transport ATP binding subunit [K02000; EC 7.6.2.9]
- BSY16_4280: ABC transporter family protein [K02000; EC 7.6.2.9]
- proV (BSY16_4752): glycine betaine/L-proline transport ATP binding subunit [K02000; EC 7.6.2.9]
- choV (BSY16_290): choline ABC transporter, ATP-binding protein [K02000; EC 7.6.2.9]
- proV (BSY16_777): glycine betaine/L-proline transport ATP binding subunit [K02000; EC 7.6.2.9]
- BSY16_3735: substrate binding domain of ABC-type glycine betaine transport system family protein [K05845]
- BSY16_3736: binding--dependent transport system inner membrane component family protein [K05846]
- BSY16_3738: binding--dependent transport system inner membrane component family protein [K05846]
- BSY16_3737: ABC transporter family protein [K05847; EC 7.6.2.9]
- BSY16_6020: ABC transporter family protein [K10111; EC 7.5.2.-]
- BSY16_6029: ABC transporter family protein [K10111; EC 7.5.2.-]
- BSY16_5959: ABC transporter family protein [K10111; EC 7.5.2.-]
- BSY16_151: ABC transporter family protein [K10111; EC 7.5.2.-]
- BSY16_662: ABC transporter family protein [K10111; EC 7.5.2.-]
- BSY16_5361: ABC transporter family protein [K10112; EC 7.5.2.-]
- BSY16_5605: ABC transporter family protein [K10112; EC 7.5.2.-]
- BSY16_4869: ABC transporter family protein [K10112; EC 7.5.2.-]
- BSY16_5810: ABC transporter family protein [K10112; EC 7.5.2.-]
- BSY16_4123: ABC transporter family protein [K10112; EC 7.5.2.-]
- BSY16_4124: ABC transporter family protein [K10112; EC 7.5.2.-]
- BSY16_4912: ABC transporter family protein [K10112; EC 7.5.2.-]
- BSY16_3536: ABC transporter family protein [K10112; EC 7.5.2.-]
- BSY16_3744: ABC transporter family protein [K10112; EC 7.5.2.-]
- BSY16_824: ABC transporter family protein [K10112; EC 7.5.2.-]
- BSY16_5509: ABC transporter family protein [K10112; EC 7.5.2.-]
- BSY16_5689: ABC transporter family protein [K10112; EC 7.5.2.-]
- BSY16_6025: bacterial extracellular solute-binding family protein [K10117]
- BSY16_658: bacterial extracellular solute-binding family protein [K10117]
- BSY16_659: binding--dependent transport system inner membrane component family protein [K10118]
- BSY16_6026: binding--dependent transport system inner membrane component family protein [K10118]
- BSY16_660: binding--dependent transport system inner membrane component family protein [K10119]
- BSY16_6027: binding--dependent transport system inner membrane component family protein [K10119]
- BSY16_5964: bacterial extracellular solute-binding family protein [K10227]
- BSY16_148: bacterial extracellular solute-binding family protein [K10227]
- BSY16_5961: binding--dependent transport system inner membrane component family protein [K10228]
- BSY16_149: binding--dependent transport system inner membrane component family protein [K10228]
- BSY16_5960: binding--dependent transport system inner membrane component family protein [K10229]
- BSY16_150: binding--dependent transport system inner membrane component family protein [K10229]
- BSY16_2473: bacterial extracellular solute-binding family protein [K10232]
- BSY16_2472: binding--dependent transport system inner membrane component family protein [K10233]
- BSY16_2471: binding--dependent transport system inner membrane component family protein [K10234]
- BSY16_2469: ABC transporter family protein [K10235]
- BSY16_6024: bacterial extracellular solute-binding family protein [K10236]
- BSY16_6019: binding--dependent transport system inner membrane component family protein [K10237]
- BSY16_6018: binding--dependent transport system inner membrane component family protein [K10238]
- BSY16_224: periplasmic binding domain protein [K10546]
- BSY16_226: branched-chain amino acid transport system / permease component family protein [K10547]
- BSY16_225: ABC transporter family protein [K10548; EC 7.5.2.-]
- BSY16_907: mce related family protein [K02067]
- BSY16_905: ABC transport permease subunit [K02066]
- BSY16_906: ABC transporter family protein [K02065]
